Biosynthesis of cofactors - Listeria monocytogenes SLCC2479 (serotype 3c) (part 2 of 2)
KEGG pathway lmoy01240
Organism: Listeria monocytogenes SLCC2479 (serotype 3c) (Prokaryotes > Bacteria > Bacilli > Listeria)
The steps and any description are KEGG's general ones. This genome's genes are matched to them by orthology.

Cobalamin biosynthesis, cobyrinate a,c-diamide => cobalamin (module M00122, partly present)
Step 7: N1-(5-Phospho-alpha-D-ribosyl)-5,6-dimethylbenzimidazole => alpha-Ribazole. N1-(5-Phospho-alpha-D-ribosyl)-5,6-dimethylbenzimidazole + H2O <=> alpha-Ribazole + Orthophosphate (R04594, EC 3.1.3.73). Catalysed by alpha-ribazole phosphatase: cobC (LMOSLCC2479_1145).
Step 8: Adenosine-GDP-cobinamide + alpha-Ribazole => Cobamide coenzyme. Cobamide coenzyme + GMP <=> Adenosine-GDP-cobinamide + alpha-Ribazole (R05223, EC 2.7.8.26). Catalysed by adenosylcobinamide-GDP ribazoletransferase: cobS (LMOSLCC2479_1144).

Pimeloyl-ACP biosynthesis, BioC-BioH pathway, malonyl-ACP => pimeloyl-ACP (module M00572, partly present)
Step 1: Malonyl-[acyl-carrier protein] => Malonyl-[acp] methyl ester. Reaction R09543. No gene is listed for this step.
Step 2: Malonyl-[acp] methyl ester => 3-Ketoglutaryl-[acp] methyl ester. Malonyl-[acp] methyl ester + Malonyl-[acyl-carrier protein] <=> 3-Ketoglutaryl-[acp] methyl ester + CO2 + Acyl-carrier protein (R10115, EC 2.3.1.179). Catalysed by 3-oxoacyl-[acyl-carrier-protein] synthase II: fabF (LMOSLCC2479_2266).
Step 3: 3-Ketoglutaryl-[acp] methyl ester => 3-Hydroxyglutaryl-[acp] methyl ester. 3-Ketoglutaryl-[acp] methyl ester + NADPH + H+ <=> 3-Hydroxyglutaryl-[acp] methyl ester + NADP+ (R10116, EC 1.1.1.100). Catalysed by 3-oxoacyl-[acyl-carrier protein] reductase: LMOSLCC2479_1454, fabG (LMOSLCC2479_1871), LMOSLCC2479_2894.
Step 4: 3-Hydroxyglutaryl-[acp] methyl ester => Enoylglutaryl-[acp] methyl ester. 3-Hydroxyglutaryl-[acp] methyl ester <=> Enoylglutaryl-[acp] methyl ester + H2O (R10117, EC 4.2.1.59). Catalysed by 3-hydroxyacyl-[acyl-carrier-protein] dehydratase: fabZ (LMOSLCC2479_2587).
Step 5: Enoylglutaryl-[acp] methyl ester => Glutaryl-[acp] methyl ester. Enoylglutaryl-[acp] methyl ester + NADPH + H+ <=> Glutaryl-[acp] methyl ester + NADP+ (R10118, EC 1.3.1.10). Catalysed by enoyl-[acyl-carrier protein] reductase I: fabI (LMOSLCC2479_0982).
Step 6: Glutaryl-[acp] methyl ester => 3-Ketopimeloyl-[acp] methyl ester. Glutaryl-[acp] methyl ester + Malonyl-[acyl-carrier protein] <=> 3-Ketopimeloyl-[acp] methyl ester + CO2 + Acyl-carrier protein (R10119, EC 2.3.1.179). Catalysed by 3-oxoacyl-[acyl-carrier-protein] synthase II: fabF.
Step 7: 3-Ketopimeloyl-[acp] methyl ester => 3-Hydroxypimeloyl-[acp] methyl ester. 3-Ketopimeloyl-[acp] methyl ester + NADPH + H+ <=> 3-Hydroxypimeloyl-[acp] methyl ester + NADP+ (R10120, EC 1.1.1.100). Catalysed by 3-oxoacyl-[acyl-carrier protein] reductase: LMOSLCC2479_1454, fabG, LMOSLCC2479_2894.
Step 8: 3-Hydroxypimeloyl-[acp] methyl ester => Enoylpimeloyl-[acp] methyl ester. 3-Hydroxypimeloyl-[acp] methyl ester <=> Enoylpimeloyl-[acp] methyl ester + H2O (R10121, EC 4.2.1.59). Catalysed by 3-hydroxyacyl-[acyl-carrier-protein] dehydratase: fabZ.
Step 9: Enoylpimeloyl-[acp] methyl ester => Pimeloyl-[acyl-carrier protein] methyl ester. Enoylpimeloyl-[acp] methyl ester + NADPH + H+ <=> Pimeloyl-[acyl-carrier protein] methyl ester + NADP+ (R10122, EC 1.3.1.10). Catalysed by enoyl-[acyl-carrier protein] reductase I: fabI.
Step 10: Pimeloyl-[acyl-carrier protein] methyl ester => Pimeloyl-[acyl-carrier protein]. Reaction R09725. No gene is listed for this step.

Cobalamin biosynthesis, aerobic, uroporphyrinogen III => precorrin 2 => cobyrinate a,c-diamide (module M00925, partly present)
Step 1: Uroporphyrinogen III => Precorrin 2. Reaction R03194 (cobA), as in step 1 of module M00924.
Step 2: Precorrin 2 => Precorrin 3A. S-Adenosyl-L-methionine + Precorrin 2 <=> S-Adenosyl-L-homocysteine + Precorrin 3A + H+ (R03948, EC 2.1.1.130). Catalysed by precorrin-2/cobalt-factor-2 C20-methyltransferase: cbiL.
Step 3: Precorrin 3A => Precorrin 3B. Reaction R05217. No gene is listed for this step.
Step 4: Precorrin 3B => Precorrin 4. S-Adenosyl-L-methionine + Precorrin 3B <=> S-Adenosyl-L-homocysteine + Precorrin 4 (R05180, EC 2.1.1.131). Catalysed by precorrin-3B C17-methyltransferase / cobalt-factor III methyltransferase: cbiH.
Step 5: Precorrin 4 => Precorrin 5. S-Adenosyl-L-methionine + Precorrin 4 <=> S-Adenosyl-L-homocysteine + Precorrin 5 (R05181, EC 2.1.1.133). Catalysed by precorrin-4/cobalt-precorrin-4 C11-methyltransferase: cbiF.
Step 6: Precorrin 5 => Precorrin 6X. Reaction R05219. No gene is listed for this step.
Step 7: Precorrin 6X => Precorrin 6Y. Precorrin 6Y + NADP+ <=> Precorrin 6X + NADPH + H+ (R05150, EC 1.3.1.54). Catalysed by precorrin-6A/cobalt-precorrin-6A reductase: cbiJ.
Step 8: Precorrin 6Y => Precorrin 8X. Reaction R05149. No gene is listed for this step.
Step 9: Precorrin 8X <=> Hydrogenobyrinate (R05177, EC 5.4.99.61). Catalysed by precorrin-8X/cobalt-precorrin-8 methylmutase: cobH.
Step 10: Hydrogenobyrinate => Hydrogenobyrinate a,c diamide. Hydrogenobyrinate + 2 L-Glutamine + 2 ATP + 2 H2O <=> Hydrogenobyrinate a,c diamide + 2 Orthophosphate + 2 L-Glutamate + 2 ADP (R05224, EC 6.3.5.9). Catalysed by cobyrinic acid a,c-diamide synthase: cobB.
Step 11: Hydrogenobyrinate a,c diamide => Cob(II)yrinate a,c diamide. Reaction R05227. No gene is listed for this step.

De novo pyrimidine biosynthesis, glutamine (+ PRPP) => UMP (module M00051, partly present)
Step 1: L-Glutamine => Carbamoyl phosphate. 2 ATP + L-Glutamine + HCO3- + H2O <=> 2 ADP + Orthophosphate + L-Glutamate + Carbamoyl phosphate (R00575, EC 6.3.5.5). Catalysed by carbamoyl-phosphate synthase large subunit: carB (LMOSLCC2479_1899); carbamoyl-phosphate synthase small subunit: carA (LMOSLCC2479_1900).
Step 2: Carbamoyl phosphate => N-Carbamoyl-L-aspartate. Carbamoyl phosphate + L-Aspartate <=> Orthophosphate + N-Carbamoyl-L-aspartate (R01397, EC 2.1.3.2). Catalysed by aspartate carbamoyltransferase catalytic subunit: pyrB (LMOSLCC2479_1902).
Step 3: N-Carbamoyl-L-aspartate => (S)-Dihydroorotate. (S)-Dihydroorotate + H2O <=> N-Carbamoyl-L-aspartate (R01993, EC 3.5.2.3). Catalysed by dihydroorotase: pyrC (LMOSLCC2479_1901).
Step 4: (S)-Dihydroorotate => Orotate. (S)-Dihydroorotate + NAD+ <=> Orotate + H+ + NADH (R01869, EC 1.3.1.14). Catalysed by dihydroorotate dehydrogenase electron transfer subunit: pyrDII (LMOSLCC2479_1898); dihydroorotate dehydrogenase (NAD+) catalytic subunit: pyrD (LMOSLCC2479_1897).
Step 5: Orotate + 5-Phospho-alpha-D-ribose 1-diphosphate => Orotidine 5'-phosphate. Orotidine 5'-phosphate + Diphosphate <=> Orotate + 5-Phospho-alpha-D-ribose 1-diphosphate (R01870, EC 2.4.2.10). Catalysed by orotate phosphoribosyltransferase: pyrE (LMOSLCC2479_1895).
Step 6: Orotidine 5'-phosphate => UMP. Orotidine 5'-phosphate <=> UMP + CO2 (R00965, EC 4.1.1.23). Catalysed by orotidine-5'-phosphate decarboxylase: pyrF (LMOSLCC2479_1896).

Glutathione biosynthesis, glutamate => glutathione (module M00118, partly present)
Step 1: L-Glutamate => gamma-L-Glutamyl-L-cysteine. ATP + L-Glutamate + L-Cysteine <=> ADP + Orthophosphate + gamma-L-Glutamyl-L-cysteine (R00894, EC 6.3.2.2). Catalysed by glutamate---cysteine ligase: gshAB (LMOSLCC2479_2848).
Step 2: gamma-L-Glutamyl-L-cysteine => Glutathione. ATP + gamma-L-Glutamyl-L-cysteine + Glycine <=> ADP + Orthophosphate + Glutathione (R00497, EC 6.3.2.3). Catalysed by glutamate---cysteine ligase / glutathione synthase: gshAB.

Further reactions
- 5-Amino-6-(5'-phospho-D-ribitylamino)uracil => 5-Amino-6-(1-D-ribitylamino)uracil. 5-Amino-6-(5'-phospho-D-ribitylamino)uracil + H2O <=> 5-Amino-6-(1-D-ribitylamino)uracil + Orthophosphate (R07280, EC 3.1.3.104). Catalysed by 5-amino-6-(5-phospho-D-ribitylamino)uracil phosphatase: LMOSLCC2479_2327.
- Riboflavin => FMN. ATP + Riboflavin <=> ADP + FMN (R00549, EC 2.7.1.26). Catalysed by riboflavin kinase / FMN adenylyltransferase: ribF (LMOSLCC2479_1389).
- FMN => FAD. ATP + FMN <=> Diphosphate + FAD (R00161, EC 2.7.7.2). Catalysed by riboflavin kinase / FMN adenylyltransferase: ribF.
- Adenylyl-[sulfur-carrier protein] => Thiocarboxy-[sulfur-carrier protein]. [Enzyme]-S-sulfanylcysteine + Adenylyl-[sulfur-carrier protein] + Reduced acceptor <=> AMP + Thiocarboxy-[sulfur-carrier protein] + [Enzyme]-cysteine + Acceptor (R07461, EC 2.8.1.4). Catalysed by tRNA uracil 4-sulfurtransferase: thiI (LMOSLCC2479_1655).
- 4-Amino-2-methyl-5-(phosphooxymethyl)pyrimidine => 4-Amino-5-hydroxymethyl-2-methylpyrimidine diphosphate. ATP + 4-Amino-2-methyl-5-(phosphooxymethyl)pyrimidine <=> ADP + 4-Amino-5-hydroxymethyl-2-methylpyrimidine diphosphate (R04509, EC 2.7.4.7). Catalysed by hydroxymethylpyrimidine/phosphomethylpyrimidine kinase: thiD-1 (LMOSLCC2479_0318).
- 4-Amino-5-hydroxymethyl-2-methylpyrimidine diphosphate + 2-(2-Carboxy-4-methylthiazol-5-yl)ethyl phosphate => Thiamin monophosphate. 4-Amino-5-hydroxymethyl-2-methylpyrimidine diphosphate + 2-(2-Carboxy-4-methylthiazol-5-yl)ethyl phosphate <=> Thiamin monophosphate + Diphosphate + CO2 (R10712, EC 2.5.1.3). Catalysed by thiamine-phosphate pyrophosphorylase: thiE (LMOSLCC2479_0319).
- 2-Methoxy-6-all-trans-polyprenyl-1,4-benzoquinol => 5-Methoxy-2-methyl-3-(all-trans-polyprenyl)benzene-1,4-diol. S-Adenosyl-L-methionine + 2-Methoxy-6-all-trans-polyprenyl-1,4-benzoquinol <=> S-Adenosyl-L-homocysteine + 5-Methoxy-2-methyl-3-(all-trans-polyprenyl)benzene-1,4-diol (R09737, EC 2.1.1.201). Catalysed by demethylmenaquinone methyltransferase / 2-methoxy-6-polyprenyl-1,4-benzoquinol methylase: menH.
- D-Fructose 6-phosphate => D-Mannose 6-phosphate. D-Mannose 6-phosphate <=> D-Fructose 6-phosphate (R00772, EC 5.3.1.8). Catalysed by mannose-6-phosphate isomerase: manA (LMOSLCC2479_2175).
- 7,8-Dihydroneopterin => 6-(Hydroxymethyl)-7,8-dihydropterin. 7,8-Dihydroneopterin <=> Glycolaldehyde + 6-(Hydroxymethyl)-7,8-dihydropterin (R03504, EC 4.1.2.25). Catalysed by 7,8-dihydroneopterin aldolase/epimerase/oxygenase: folB (LMOSLCC2479_0226).
- 6-(Hydroxymethyl)-7,8-dihydropterin => Dihydropteroate. 6-(Hydroxymethyl)-7,8-dihydropterin + 4-Aminobenzoate <=> Dihydropteroate + H2O (R03066, EC 2.5.1.15). Catalysed by dihydropteroate synthase: folP (LMOSLCC2479_0225).
- 6-Hydroxymethyl-7,8-dihydropterin diphosphate => Dihydropteroate. 6-Hydroxymethyl-7,8-dihydropterin diphosphate + 4-Aminobenzoate <=> Diphosphate + Dihydropteroate (R03067, EC 2.5.1.15). Catalysed by dihydropteroate synthase: folP.
- Dihydropteroate => Dihydrofolate. ATP + Dihydropteroate + L-Glutamate <=> ADP + Orthophosphate + Dihydrofolate (R02237, EC 6.3.2.12, 6.3.2.17). Catalysed by dihydrofolate synthase / folylpolyglutamate synthase: folC (LMOSLCC2479_1613).
- Dihydrofolate <=> Tetrahydrofolate. Tetrahydrofolate + NAD+ <=> Dihydrofolate + NADH + H+ (R00936, EC 1.5.1.3). Catalysed by dihydrofolate reductase: folA (LMOSLCC2479_1937).
- Dihydrofolate <=> Tetrahydrofolate. Tetrahydrofolate + NADP+ <=> Dihydrofolate + NADPH + H+ (R00939, EC 1.5.1.3). Catalysed by dihydrofolate reductase: folA.
- D-Glucose 1-phosphate => UDP-glucose. UTP + D-Glucose 1-phosphate <=> Diphosphate + UDP-glucose (R00289, EC 2.7.7.9). Catalysed by UTP--glucose-1-phosphate uridylyltransferase: galU (LMOSLCC2479_1091).
- 2-Oxo-3-hydroxy-4-phosphobutanoate <=> O-Phospho-4-hydroxy-L-threonine. O-Phospho-4-hydroxy-L-threonine + 2-Oxoglutarate <=> 2-Oxo-3-hydroxy-4-phosphobutanoate + L-Glutamate (R05085, EC 2.6.1.52). Catalysed by phosphoserine aminotransferase: serC (LMOSLCC2479_2904).
- Thiamine => Thiamin diphosphate. ATP + Thiamine <=> AMP + Thiamin diphosphate (R00619, EC 2.7.6.2). Catalysed by thiamine pyrophosphokinase: LMOSLCC2479_1881.
- D-Ribose 5-phosphate + D-Glyceraldehyde 3-phosphate + L-Glutamine => Pyridoxal phosphate. D-Ribose 5-phosphate + D-Glyceraldehyde 3-phosphate + L-Glutamine <=> Pyridoxal phosphate + L-Glutamate + 3 H2O + Orthophosphate (R10089, EC 4.3.3.6). Catalysed by pyridoxal 5'-phosphate synthase pdxS subunit: pdxS (LMOSLCC2479_2165); pyridoxal 5'-phosphate synthase pdxT subunit: LMOSLCC2479_2166.
- Chorismate => 4-Amino-4-deoxychorismate. Chorismate + L-Glutamine <=> 4-Amino-4-deoxychorismate + L-Glutamate (R01716, EC 2.6.1.85). Catalysed by para-aminobenzoate synthetase / 4-amino-4-deoxychorismate lyase: pabB (LMOSLCC2479_2828).
- 4-Amino-4-deoxychorismate => 4-Aminobenzoate. 4-Amino-4-deoxychorismate <=> 4-Aminobenzoate + Pyruvate (R05553, EC 4.1.3.38). Catalysed by para-aminobenzoate synthetase / 4-amino-4-deoxychorismate lyase: pabB.
- Phylloquinone => Phylloquinol. Phylloquinone + NADH + H+ <=> Phylloquinol + NAD+ (R03816, EC 1.6.5.2). Catalysed by NAD(P)H dehydrogenase (quinone): LMOSLCC2479_1853; NAD(P)H dehydrogenase (quinone): LMOSLCC2479_0440.
- Heme => Heme O. Heme + H2O + trans,trans-Farnesyl diphosphate <=> Heme O + Diphosphate (R07411, EC 2.5.1.141). Catalysed by heme o synthase: ctaB (LMOSLCC2479_2120).
- Heme O => Heme A. Heme O + H2O + 2 Acceptor <=> Heme A + 2 Reduced acceptor (R07412, EC 1.17.99.9). Catalysed by heme a synthase: ctaA (LMOSLCC2479_2121).
- GTP => 7,8-Dihydroneopterin 3'-triphosphate. GTP + H2O <=> 7,8-Dihydroneopterin 3'-triphosphate + Formate (R00424, EC 3.5.4.16). Catalysed by GTP cyclohydrolase IA: folE (LMOSLCC2479_1996).
- 4-Methyl-5-(2-phosphooxyethyl)thiazole + 4-Amino-5-hydroxymethyl-2-methylpyrimidine diphosphate => Thiamin monophosphate. 4-Amino-5-hydroxymethyl-2-methylpyrimidine diphosphate + 4-Methyl-5-(2-phosphooxyethyl)thiazole <=> Diphosphate + Thiamin monophosphate (R03223, EC 2.5.1.3). Catalysed by thiamine-phosphate pyrophosphorylase: thiE.
- Menaquinone => Menaquinol. Menaquinone + H+ + NADH <=> Menaquinol + NAD+ (R02964, EC 1.6.5.2). Catalysed by NAD(P)H dehydrogenase (quinone): LMOSLCC2479_1853; NAD(P)H dehydrogenase (quinone): LMOSLCC2479_0440.
- NAD+ => NADP+. ATP + NAD+ <=> ADP + NADP+ (R00104, EC 2.7.1.23). Catalysed by NAD+ kinase: ppnK (LMOSLCC2479_0980), LMOSLCC2479_1649.
- Dihydrofolate <=> Folate. Dihydrofolate + NAD+ <=> Folate + NADH + H+ (R02235, EC 1.5.1.3). Catalysed by dihydrofolate reductase: folA.
- Folate => Tetrahydrofolate. Tetrahydrofolate + 2 NAD+ <=> Folate + 2 NADH + 2 H+ (R00937, EC 1.5.1.3). Catalysed by dihydrofolate reductase: folA.
- Tetrahydrofolate <=> THF-L-glutamate. ATP + Tetrahydrofolate + L-Glutamate <=> ADP + Orthophosphate + THF-L-glutamate (R00942, EC 6.3.2.17). Catalysed by dihydrofolate synthase / folylpolyglutamate synthase: folC.
- Folate => Tetrahydrofolate. Tetrahydrofolate + 2 NADP+ <=> Folate + 2 NADPH + 2 H+ (R00940, EC 1.5.1.3). Catalysed by dihydrofolate reductase: folA.
- Dihydrofolate <=> Folate. Dihydrofolate + NADP+ <=> Folate + NADPH + H+ (R02236, EC 1.5.1.3). Catalysed by dihydrofolate reductase: folA.
- Thiamine => 5-(2-Hydroxyethyl)-4-methylthiazole + 4-Amino-5-hydroxymethyl-2-methylpyrimidine. Thiamine + H2O <=> 4-Amino-5-hydroxymethyl-2-methylpyrimidine + 5-(2-Hydroxyethyl)-4-methylthiazole + H+ (R02133, EC 3.5.99.2). Catalysed by thiaminase (transcriptional activator TenA): LMOSLCC2479_0316.
- 4-Amino-5-hydroxymethyl-2-methylpyrimidine => 4-Amino-2-methyl-5-(phosphooxymethyl)pyrimidine. ATP + 4-Amino-5-hydroxymethyl-2-methylpyrimidine <=> ADP + 4-Amino-2-methyl-5-(phosphooxymethyl)pyrimidine (R03471, EC 2.7.1.49). Catalysed by hydroxymethylpyrimidine/phosphomethylpyrimidine kinase: thiD-1.
- 5-(2-Hydroxyethyl)-4-methylthiazole => 4-Methyl-5-(2-phosphooxyethyl)thiazole. ATP + 5-(2-Hydroxyethyl)-4-methylthiazole <=> ADP + 4-Methyl-5-(2-phosphooxyethyl)thiazole (R04448, EC 2.7.1.50). Catalysed by hydroxyethylthiazole kinase: thiM (LMOSLCC2479_0317).
- Enzyme N6-(dihydrolipoyl)lysine <=> Enzyme N6-(lipoyl)lysine. Enzyme N6-(dihydrolipoyl)lysine + NAD+ <=> Enzyme N6-(lipoyl)lysine + NADH + H+ (R07618, EC 1.8.1.4). Catalysed by dihydrolipoyl dehydrogenase: pdhD (LMOSLCC2479_1068), LMOSLCC2479_1431.
- Pyridoxal <=> Pyridoxal phosphate. ATP + Pyridoxal <=> ADP + Pyridoxal phosphate (R00174, EC 2.7.1.35). Catalysed by pyridoxine kinase: thiD-2 (LMOSLCC2479_0670).
- L-Methionine => S-Adenosyl-L-methionine. Orthophosphate + Diphosphate + S-Adenosyl-L-methionine <=> ATP + L-Methionine + H2O (R00177, EC 2.5.1.6). Catalysed by S-adenosylmethionine synthetase: metK (LMOSLCC2479_1727).
- Nicotinamide => Nicotinate. Nicotinamide + H2O <=> Nicotinate + Ammonia (R01268, EC 3.5.1.19). Catalysed by nicotinamidase/pyrazinamidase: pncA (LMOSLCC2479_2635).
- Nicotinate => Nicotinate D-ribonucleotide. Nicotinate D-ribonucleotide + Diphosphate + ADP + Orthophosphate <=> Nicotinate + 5-Phospho-alpha-D-ribose 1-diphosphate + ATP + H2O + H+ (R01724, EC 6.3.4.21). Catalysed by nicotinate phosphoribosyltransferase: pncB (LMOSLCC2479_1106).
- Cob(I)alamin => Cobamide coenzyme. ATP + Cob(I)alamin <=> Triphosphate + Cobamide coenzyme (R01492, EC 2.5.1.154, 2.5.1.17). Catalysed by cob(I)alamin adenosyltransferase: LMOSLCC2479_1206; ethanolamine utilization cobalamin adenosyltransferase: eutT (LMOSLCC2479_1178).
- Pyridoxine <=> Pyridoxine phosphate. ATP + Pyridoxine <=> ADP + Pyridoxine phosphate (R01909, EC 2.7.1.35). Catalysed by pyridoxine kinase: thiD-2.
- L-Cysteine => [Enzyme]-S-sulfanylcysteine. [Enzyme]-cysteine + L-Cysteine <=> [Enzyme]-S-sulfanylcysteine + L-Alanine (R07460, EC 2.8.1.7). Catalysed by cysteine desulfurase: LMOSLCC2479_1574, LMOSLCC2479_1656, LMOSLCC2479_2086.
- Octanoic acid => [Lipoyl-carrier protein E2]-N6-octanoyl-L-lysine. ATP + Octanoic acid + Lipoyl-carrier protein E2 <=> [Lipoyl-carrier protein E2]-N6-octanoyl-L-lysine + AMP + Diphosphate (R12429, EC 6.3.1.20). Catalysed by lipoate---protein ligase: LMOSLCC2479_0772, LMOSLCC2479_0943.
- 7,8-Dihydrobiopterin => Tetrahydrobiopterin. Tetrahydrobiopterin + NADP+ <=> 7,8-Dihydrobiopterin + NADPH + H+ (R11765, EC 1.5.1.3). Catalysed by dihydrofolate reductase: folA.
- THF-polyglutamate <=> THF-polyglutamate. ATP + THF-polyglutamate(n) + L-Glutamate <=> ADP + Orthophosphate + THF-polyglutamate(n+1) (R04241, EC 6.3.2.17). Catalysed by dihydrofolate synthase / folylpolyglutamate synthase: folC.

Other genes on the map
- folK (LMOSLCC2479_0227): 2-amino-4-hydroxy-6-hydroxymethyldihydropteridinepyrophosphokinase [K00950; EC 2.7.6.3]

Modules complete in this genome
- Adenine ribonucleotide biosynthesis, IMP => ADP,ATP (M00049)
- Pyrimidine ribonucleotide biosynthesis, UMP => UDP/UTP,CDP/CTP (M00052)
- C1-unit interconversion, prokaryotes (M00140)
- NAD biosynthesis, aspartate => quinolinate => NAD (M00115)
- Menaquinone biosynthesis, chorismate (+ polyprenyl-PP) => menaquinol (M00116)
- Pantothenate biosynthesis, valine/L-aspartate => pantothenate (M00119)
- Coenzyme A biosynthesis, pantothenate => CoA (M00120)
- Molybdenum cofactor biosynthesis, GTP => molybdenum cofactor (M00880)
- Heme biosynthesis, bacteria, glutamyl-tRNA => coproporphyrin III => heme (M00926)
- Pyridoxal phosphate biosynthesis, R5P + glyceraldehyde-3P + glutamine => pyridoxal-P (M00916)
